One subsystem of AGORA2 Bacillus cereus VDM006, a genome-scale metabolic model of Bacillus cereus VDM006, version 2.01: 3 reactions and 2 genes.

1. 3-Hydroxy-OPC4-CoA :NAD+ Oxidoreductase
   3-Hydroxy-OPC4-CoA + Nicotinamide adenine dinucleotide <-> 3-Oxo-OPC4-CoA + proton + Nicotinamide adenine dinucleotide - reduced  (cytosol)
   Genes: KOW_RS00140 or KOW_RS23545

2. 3-Hydroxy-OPC6-CoA:NAD+ Oxidoreductase
   3-Hydroxy-OPC6-CoA + Nicotinamide adenine dinucleotide <-> 3-Oxo-OPC6-CoA + proton + Nicotinamide adenine dinucleotide - reduced  (cytosol)
   Genes: KOW_RS23545 or KOW_RS00140

3. 3-Hydroxy-OPC8-CoA:NAD+ Oxidoreductase
   3-Hydroxy-OPC8-CoA + Nicotinamide adenine dinucleotide <-> 3-Oxo-OPC8-CoA + proton + Nicotinamide adenine dinucleotide - reduced  (cytosol)
   Genes: KOW_RS23545 or KOW_RS00140

Genes: KOW_RS00140, KOW_RS23545

Subsystem: Fatty acid biosynthesis